A KEGG organism pathway
Organism: Acidilobus sp. 7A (Prokaryotes > Archaea > Thermoproteota > Acidilobus)
Derived from the reference map by orthology, which does not show that the pathway is active here.

Reaction sequence 1:
1. Oxaloacetate + Acetyl-CoA => Citrate. Citrate + CoA <=> Acetyl-CoA + H2O + Oxaloacetate (R00351, EC 2.3.3.5). Catalysed by 2-methylcitrate synthase: SE86_05420.
2. Citrate => Isocitrate. Citrate <=> cis-Aconitate + H2O (R01325, EC 4.2.1.3). Catalysed by aconitate hydratase: SE86_00035. Then: Isocitrate <=> cis-Aconitate + H2O (R01900, EC 4.2.1.3). Catalysed by aconitate hydratase: SE86_00035. Alternatively: Citrate <=> Isocitrate (R01324, EC 4.2.1.3). Catalysed by aconitate hydratase: SE86_00035.
3. Isocitrate => 2-Oxoglutarate. Isocitrate + NADP+ <=> Oxalosuccinate + NADPH + H+ (R01899, EC 1.1.1.42). Catalysed by isocitrate dehydrogenase: SE86_05705. Then: Oxalosuccinate <=> 2-Oxoglutarate + CO2 (R00268, EC 1.1.1.42). Catalysed by isocitrate dehydrogenase: SE86_05705. Alternatively: Isocitrate + NADP+ <=> 2-Oxoglutarate + CO2 + NADPH + H+ (R00267, EC 1.1.1.42). Catalysed by isocitrate dehydrogenase: SE86_05705.

Further reactions:
* Pyruvate => (S)-2-Acetolactate. (S)-2-Acetolactate + CO2 <=> 2 Pyruvate (R00226, EC 2.2.1.6). Catalysed by acetolactate synthase I/II/III large subunit: SE86_04900.
* (S)-2-Acetolactate <=> 3-Hydroxy-3-methyl-2-oxobutanoic acid (R05071, EC 1.1.1.86). Catalysed by ketol-acid reductoisomerase: SE86_00185.
* 3-Hydroxy-3-methyl-2-oxobutanoic acid => (R)-2,3-Dihydroxy-3-methylbutanoate. (R)-2,3-Dihydroxy-3-methylbutanoate + NADP+ <=> 3-Hydroxy-3-methyl-2-oxobutanoic acid + NADPH + H+ (R04440, EC 1.1.1.86). Catalysed by ketol-acid reductoisomerase: SE86_00185.
* 2-Oxobutanoate => (S)-2-Aceto-2-hydroxybutanoate. Pyruvate + 2-Oxobutanoate <=> (S)-2-Aceto-2-hydroxybutanoate + CO2 (R08648, EC 2.2.1.6). Catalysed by acetolactate synthase I/II/III large subunit: SE86_04900.
* (S)-2-Aceto-2-hydroxybutanoate <=> (R)-3-Hydroxy-3-methyl-2-oxopentanoate (R05069, EC 1.1.1.86). Catalysed by ketol-acid reductoisomerase: SE86_00185.
* (R)-3-Hydroxy-3-methyl-2-oxopentanoate => (R)-2,3-Dihydroxy-3-methylpentanoate. (R)-2,3-Dihydroxy-3-methylpentanoate + NADP+ <=> (R)-3-Hydroxy-3-methyl-2-oxopentanoate + NADPH + H+ (R05068, EC 1.1.1.86). Catalysed by ketol-acid reductoisomerase: SE86_00185.
* Links 2-Oxoglutarate + L-Phenylalanine and L-Glutamate + Phenylpyruvate. L-Phenylalanine + 2-Oxoglutarate <=> Phenylpyruvate + L-Glutamate (R00694, EC 2.6.1.1). Catalysed by aspartate aminotransferase: SE86_03705, SE86_05655.
* Links 2-Oxoglutarate + L-Tyrosine and L-Glutamate + 3-(4-Hydroxyphenyl)pyruvate. L-Tyrosine + 2-Oxoglutarate <=> 3-(4-Hydroxyphenyl)pyruvate + L-Glutamate (R00734, EC 2.6.1.1). Catalysed by aspartate aminotransferase: SE86_03705, SE86_05655.
* 2-Oxoglutarate => Succinyl-CoA. 2 Reduced ferredoxin + Succinyl-CoA + CO2 + 2 H+ <=> 2 Oxidized ferredoxin + 2-Oxoglutarate + CoA (R01197, EC 1.2.7.11, 1.2.7.3). Catalysed by 2-oxoglutarate/2-oxoacid ferredoxin oxidoreductase subunit alpha: SE86_05405, SE86_07630; 2-oxoglutarate/2-oxoacid ferredoxin oxidoreductase subunit beta: SE86_05410, SE86_07635.
* 2-Oxoglutarate => Succinyl-CoA. 2-Oxoglutarate + CoA + NAD+ <=> Succinyl-CoA + CO2 + NADH + H+ (R08549, EC 1.2.1.105). Catalysed by dihydrolipoyl dehydrogenase: SE86_06450.
* 2-Oxoadipate => Glutaryl-CoA. 2-Oxoadipate + CoA + NAD+ <=> Glutaryl-CoA + CO2 + NADH + H+ (R01933, EC 1.2.1.-). Catalysed by dihydrolipoyl dehydrogenase: SE86_06450.
* 2-Oxoadipate <=> L-2-Aminoadipate. L-2-Aminoadipate + 2-Oxoglutarate <=> 2-Oxoadipate + L-Glutamate (R01939, EC 2.6.1.39). Catalysed by 2-aminoadipate transaminase: SE86_02650.
* Pyruvate => Acetyl-CoA. Pyruvate + CoA + NAD+ <=> Acetyl-CoA + CO2 + NADH + H+ (R00209, EC 1.2.1.104). Catalysed by dihydrolipoyl dehydrogenase: SE86_06450.
* Pyruvate => Acetyl-CoA. 2 Reduced ferredoxin + Acetyl-CoA + CO2 + 2 H+ <=> 2 Oxidized ferredoxin + Pyruvate + CoA (R01196, EC 1.2.7.1, 1.2.7.11). Catalysed by pyruvate ferredoxin oxidoreductase alpha subunit: SE86_01240, SE86_06405; pyruvate ferredoxin oxidoreductase beta subunit: SE86_01245, SE86_06400; pyruvate ferredoxin oxidoreductase delta subunit: SE86_01235, SE86_06410; pyruvate ferredoxin oxidoreductase gamma subunit: SE86_01230, SE86_06415; 2-oxoglutarate/2-oxoacid ferredoxin oxidoreductase subunit alpha: SE86_05405, SE86_07630; 2-oxoglutarate/2-oxoacid ferredoxin oxidoreductase subunit beta: SE86_05410, SE86_07635.
* 3-Methyl-2-oxobutanoic acid => 2-Methylpropanoyl-CoA. 3-Methyl-2-oxobutanoic acid + CoA + NAD+ <=> 2-Methylpropanoyl-CoA + CO2 + NADH + H+ (R01210, EC 1.2.1.25). Catalysed by dihydrolipoyl dehydrogenase: SE86_06450.
* 2-Oxobutanoate => Propanoyl-CoA. 2 Oxidized ferredoxin + 2-Oxobutanoate + CoA <=> 2 Reduced ferredoxin + Propanoyl-CoA + CO2 + 2 H+ (R01199, EC 1.2.7.1). Catalysed by pyruvate ferredoxin oxidoreductase alpha subunit: SE86_01240, SE86_06405; pyruvate ferredoxin oxidoreductase beta subunit: SE86_01245, SE86_06400; pyruvate ferredoxin oxidoreductase delta subunit: SE86_01235, SE86_06410; pyruvate ferredoxin oxidoreductase gamma subunit: SE86_01230, SE86_06415.
* (S)-3-Methyl-2-oxopentanoic acid => (S)-2-Methylbutanoyl-CoA. (S)-3-Methyl-2-oxopentanoic acid + CoA + NAD+ <=> (S)-2-Methylbutanoyl-CoA + CO2 + NADH + H+ (R03171, EC 1.2.1.25). Catalysed by dihydrolipoyl dehydrogenase: SE86_06450.
* Oxaloacetate <=> L-Aspartate. L-Aspartate + 2-Oxoglutarate <=> Oxaloacetate + L-Glutamate (R00355, EC 2.6.1.1). Catalysed by aspartate aminotransferase: SE86_03705, SE86_05655.
* 4-Methyl-2-oxopentanoate => 3-Methylbutanoyl-CoA. 4-Methyl-2-oxopentanoate + CoA + NAD+ <=> 3-Methylbutanoyl-CoA + CO2 + NADH + H+ (R01651, EC 1.2.1.25). Catalysed by dihydrolipoyl dehydrogenase: SE86_06450.
* L-Alanine <=> Pyruvate. L-Alanine + Glyoxylate <=> Pyruvate + Glycine (R00369, EC 2.6.1.-). Catalysed by 2-aminoadipate transaminase: SE86_02650.

This pathway is 2-Oxocarboxylic acid metabolism - Acidilobus sp. 7A.
KEGG pathway acia01210
Class: Pathway map

2-Oxocarboxylic acids, also called 2-oxo acids and alpha-keto acids, are the most elementary set of metabolites that includes pyruvate (2-oxopropanoate), 2-oxobutanoate, oxaloacetate (2-oxosuccinate) and 2-oxoglutarate. This diagram illustrates the architecture of chain extension and modification reaction modules for 2-oxocarboxylic acids. The chain extension module RM001 is a tricarboxylic pathway where acetyl-CoA derived carbon is used to extend the chain length by one. The chain modification modules RM002 (including RM032) and RM033, together with a reductive amination step (RC00006 or RC00036), generate basic and branched-chain amino acids, respectively. The modification module RM030 is used in the biosynthesis of glucosinolates, a class of plant secondary metabolites, for conversion to oxime followed by addition of thio-glucose moiety. Furthermore, the chain extension from 2-oxoadipate to 2-oxosuberate is followed by coenzyme B biosynthesis in methonogenic archaea.

Modules complete in this genome:
* Citrate cycle, first carbon oxidation, oxaloacetate => 2-oxoglutarate (M00010)
* Pyruvate oxidation, pyruvate => acetyl-CoA (M00307)
